Lactobacillus plantarum strain NAB1 (Tjmoutinho/Lactobacillus): Tryptophan metabolism
Organism: Lactiplantibacillus plantarum
3 reactions and 2 genes.
The model file names no subsystems; reactions are grouped by the subsystem or pathway that their identifiers have in BiGG, VMH, KEGG or MetaCyc, so a group may be only a fragment of its pathway.

1. rxn03366 (rxn03366_c), EC 1.2.1.-
   H2O + NADP + 5-(2'-Formylethyl)-4,6-dihydroxypicolinate ⇌ NADPH + 2 H+ + 5-(2'-Carboxyethyl)-4,6-dihydroxypicolinate  (cytosol)
   Genes: 1590_._226_._peg_._189

2. rxn03365 (rxn03365_c), EC 1.2.1.-
   H2O + NAD + 5-(2'-Formylethyl)-4,6-dihydroxypicolinate ⇌ NADH + 2 H+ + 5-(2'-Carboxyethyl)-4,6-dihydroxypicolinate  (cytosol)
   Genes: 1590_._226_._peg_._189

3. Indole-3-acetamide amidohydrolase (rxn02222_c), EC 3.5.1.4
   H2O + Indole-3-acetamide → NH3 + Indoleacetate  (cytosol)
   Genes: 1590_._226_._peg_._3584

Genes: 1590_._226_._peg_._189, 1590_._226_._peg_._3584